Nitrotoluene degradation - Mesorhizobium sp. AaZ16
KEGG pathway meaa00633
Organism: Mesorhizobium sp. AaZ16 (Prokaryotes > Bacteria > Alphaproteobacteria > Mesorhizobium)
The steps and any description are KEGG's general ones. This genome's genes are matched to them by orthology.
Class: Metabolism > Xenobiotics biodegradation and metabolism

Reactions
- Trinitrotoluene => 4-Hydroxylamino-2,6-dinitrotoluene. Trinitrotoluene + 2 NADPH + 2 H+ <=> 4-Hydroxylamino-2,6-dinitrotoluene + 2 NADP+ + H2O (R08014, EC 1.-.-.-). Catalysed by N-ethylmaleimide reductase: ACG873_25795.
- 2,4-Diamino-6-nitrotoluene <=> 2,4-Diamino-6-hydroxylaminotoluene (R08034, EC 1.12.99.6). Catalysed by hydrogenase large subunit: ACG873_31090; hydrogenase small subunit: ACG873_31085.
- Trinitrotoluene => 4-Hydroxylamino-2,6-dinitrotoluene. Trinitrotoluene + 2 NADH + 2 H+ <=> 4-Hydroxylamino-2,6-dinitrotoluene + 2 NAD+ + H2O (R08017, EC 1.-.-.-). Catalysed by N-ethylmaleimide reductase: ACG873_25795.
- Trinitrotoluene => 2-Hydroxylamino-4,6-dinitrotoluene. Trinitrotoluene + 2 NADH + 2 H+ <=> 2-Hydroxylamino-4,6-dinitrotoluene + 2 NAD+ + H2O (R08042, EC 1.-.-.-). Catalysed by N-ethylmaleimide reductase: ACG873_25795.
